Lactobacillus plantarum strain P62 (Tjmoutinho/Lactobacillus): Amino sugar and nucleotide sugar metabolism
Organism: Lactiplantibacillus plantarum
15 reactions and 17 genes.
The model file names no subsystems; reactions are grouped by the subsystem or pathway that their identifiers have in BiGG, VMH, KEGG or MetaCyc, so a group may be only a fragment of its pathway.

- ATP + L-Arabinose ⇌ ADP + H+ + beta-L-Arabinose 1-phosphate in the cytosol. ATP:L-arabinose 1-phosphotransferase (EC 2.7.1.46), encoded by 1590_._331_._peg_._271.
- CDPparatose ⇌ CDPtyvelose in the cytosol. CDP-3,6-dideoxy-D-glucose 2-epimerase (EC 5.1.3.10), encoded by 1590_._331_._peg_._1282.
- H2O + N-Acetyl-D-glucosamine 6-phosphate ⇌ Acetate + D-Glucosamine phosphate in the cytosol. N-Acetyl-D-glucosamine-6-phosphate amidohydrolase (EC 3.5.1.25), encoded by 1590_._331_._peg_._2068.
- H2O + D-Glucosamine phosphate → NH3 + D-fructose-6-phosphate in the cytosol. D-glucosamine-6-phosphate aminohydrolase (ketol isomerizing) (EC 3.5.99.6), encoded by 1590_._331_._peg_._1918.
- D-Glucosamine1-phosphate ⇌ D-Glucosamine phosphate in the cytosol. D-Glucosamine 1-phosphate 1,6-phosphomutase (EC 5.4.2.10), encoded by 1590_._331_._peg_._1525.
- N-Acetyl-D-glucosamine 6-phosphate ⇌ N-Acetylmannosamine 6-phosphate in the cytosol. N-Acetyl-D-glucosamine 6-phosphate 2-epimerase (EC 5.1.3.9), encoded by 1590_._331_._peg_._293.
- ATP + N-Acetyl-D-mannosamine ⇌ ADP + H+ + N-Acetylmannosamine 6-phosphate in the cytosol. ATP:N-acyl-D-mannosamine 6-phosphotransferase (EC 2.7.1.60), encoded by 1590_._331_._peg_._1230 or 1590_._331_._peg_._239.
- NADP + UDP-MurNAc ⇌ NADPH + H+ + UDP-N-acetylglucosamine enolpyruvate in the cytosol. UDP-N-acetylmuramate:NADP+ oxidoreductase (EC 1.1.1.158, 1.3.1.98), encoded by 1590_._331_._peg_._1519.
- UDP-N-acetylglucosamine + Phosphoenolpyruvate ⇌ Phosphate + UDP-N-acetylglucosamine enolpyruvate in the cytosol. Phosphoenolpyruvate:UDP-N-acetyl-D-glucosamine 1-carboxyvinyl-transferase (EC 2.5.1.7), encoded by 1590_._331_._peg_._1714 or 1590_._331_._peg_._2299.
- Acetyl-CoA + D-Glucosamine1-phosphate → CoA + H+ + N-Acetyl-D-glucosamine1-phosphate in the cytosol. Acetyl-CoA:D-glucosamine-1-phosphate N-acetyltransferase (EC 2.3.1.157), encoded by 1590_._331_._peg_._2280 and 1590_._331_._peg_._2280.
- UTP + N-Acetyl-D-glucosamine1-phosphate ⇌ PPi + UDP-N-acetylglucosamine in the cytosol. UTP:N-acetyl-alpha-D-glucosamine-1-phosphate uridylyltransferase (EC 2.7.7.23), encoded by (1590_._331_._peg_._2280 and 1590_._331_._peg_._2280) or 1590_._331_._peg_._168.
- H2O + UDP-N-acetylglucosamine → UDP + N-Acetyl-D-mannosamine in the cytosol. UDP-N-acetyl-D-glucosamine 2-epimerase (EC 3.2.1.183, 5.1.3.14), encoded by 1590_._331_._peg_._1282.
- UDP-N-acetylglucosamine ⇌ UDP-N-acetyl-D-galactosamine in the cytosol. UDP-N-acetyl-D-glucosamine 4-epimerase (EC 5.1.3.2, 5.1.3.7), encoded by 1590_._331_._peg_._1023 or 1590_._331_._peg_._1943 or 1590_._331_._peg_._352.
- UDP-N-acetylglucosamine ⇌ UDP-N-acetyl-D-mannosamine in the cytosol. UDP-N-acetyl-D-glucosamine 2-epimerase (EC 5.1.3.14), encoded by 1590_._331_._peg_._1282.
- ATP + D-Galacturonate ⇌ ADP + H+ + D-Galacturonate 1-phosphate in the cytosol. ATP:D-galacturonate 1-phosphotransferase (EC 2.7.1.44), encoded by 1590_._331_._peg_._570.